4 hydroxyphenylacetate catabolism in an organism or community that the file does not name
Subsystem of SRR9220658.asm1 (Gibbons-Lab/2021_microbiome_course_data), a genome-scale metabolic model of an organism or community that the file does not name. It holds 11 reactions and 9 genes.
The model file names no subsystems; reactions are grouped by the subsystem or pathway that their identifiers have in BiGG, VMH, KEGG or MetaCyc, so a group may be only a fragment of its pathway.

- 4-Hydroxyphenylacetate + FADH2 + O2 → 3-4-Dihydroxyphenylacetate + FAD + H2O in the cytosol. 4 hydroxyphenylacetate 3 monooxygenase FADH2 (EC 1.14.14.9), encoded by k141_168_106.
- 3-4-Dihydroxyphenylacetate + O2 → 2-Hydroxy-5-carboxymethylmuconate-Semialdehyde + H+ in the cytosol. 3 4 dihydroxyphenylacetate 2 3 dioxygenase (EC 1.13.11.15), encoded by k141_168_112.
- 2-Hydroxy-5-carboxymethylmuconate-Semialdehyde + H2O + NAD+ → 5-Carboxymethyl-2-hydroxymuconate + 2 H+ + NADH in the cytosol. 4 carboxy 2 hydroxymuconate 6 semialdehyde dehydrogenase (EC 1.1.1.312, 1.2.1.60), encoded by k141_168_113.
- 5-Carboxymethyl-2-hydroxymuconate → 5-Carboxy-2-oxohept-3-enedioate in the cytosol. 5 carboxymethyl 2 hydroxymuconate delta isomerase (EC 5.3.3.10), encoded by k141_168_111.
- 5-Carboxy-2-oxohept-3-enedioate + H+ → 2-Hydroxyhepta-2-4-dienedioate + CO2 in the cytosol. 5 carboxy 2 oxohept 3 enedioate decarboxylation, encoded by k141_168_114.
- 2-Hydroxyhepta-2-4-dienedioate + H2O → 4-Hydroxy-2-ketopimelate in the cytosol. 2hh24dd hydratase, encoded by k141_168_110.
- 4-Hydroxy-2-ketopimelate → Pyruvate + Succinic semialdehyde in the cytosol. 4h2kpi Lyase (EC 4.1.2.52), encoded by k141_168_109.
- 4 Hydroxyphenylacetic acid C8H8O3 + FADH2 + O2 → 3-4-Dihydroxyphenylacetate + FAD + H2O in the cytosol. 4 hydroxyphenylacetate 3 monooxygenase FADH2 (EC 1.14.14.9), encoded by k141_168_106.
- 3-4-Dihydroxyphenylacetate + O2 → 2-Hydroxy-5-carboxymethylmuconate-Semialdehyde + H+ in the cytosol. 3 4 dihydroxyphenylacetate 2 3 dioxygenase (EC 1.13.11.15), encoded by k141_168_112.
- 4 Hydroxyphenylacetic acid C8H8O3 + H+ + NADH + O2 → 3-4-Dihydroxyphenylacetate + H2O + NAD+ in the cytosol. 4 hydroxyphenylacetate 3 monooxygenase nadh (EC 1.14.14.9), encoded by k141_168_105 or k141_168_106.
- 4-Hydroxyphenylacetate + H+ + NADH + O2 → 3-4-Dihydroxyphenylacetate + H2O + NAD+ in the cytosol. 4 hydroxyphenylacetate 3 monooxygenase nadh (EC 1.14.14.9), encoded by k141_161_69 or k141_168_105 or k141_168_106 or (k141_168_105 and k141_168_106).